One subsystem of metaCycRxns (SysBioChalmers/RAVEN), a genome-scale metabolic model of an organism or community that the file does not name: 7 reactions.

1. RXN0-724, EC 1.1.98.6
   Formate + H+ + UTP → CO2 + dUTP + H2O

2. dUTP nucleotidohydrolase, EC 3.6.1.23, 3.6.1.9
   dUTP + H2O → dUMP + PPi + H+

3. 5,10-Methylenetetrahydrofolate:dUMP C-methyltransferase, EC 2.1.1.45
   dUMP + (-)CH2H4folate → DIHYDROFOLATE-GLU-N + dTMP

4. ATP:dTMP phosphotransferase, EC 2.7.4.12, 2.7.4.13, 2.7.4.9
   ATP + dTMP → ADP + dTDP

5. ATP:nucleoside-diphosphate phosphatransferase, EC 2.7.4.6
   ATP + dTDP → ADP + TTP

6. RXN0-723, EC 1.1.98.6
   CTP + Formate + H+ → CO2 + dCTP + H2O

7. dCTP aminohydrolase, EC 3.5.4.13
   dCTP + H+ + H2O → NH3 + dUTP

Subsystem: pyrimidine deoxyribonucleotides de novo biosynthesis II